MGYG000317366.gff (ParkinsonLab/ChickenGIT_modeling): Exchange and demand reactions
Organism: an organism or community that the file does not name
106 reactions.

Boundary reactions, extracellular space, both ways: Mn2+; Zn2+; Co2+; Ni2+; fe3; H+; D-Glucose; Ca2+; Cu2+; Fe2+; D-Fructose; Na+; K+; Mg; H2O; NH3; H2S; Cl-; Phosphate; Sulfate; L-Tryptophan; L-Histidine; L-Serine; L-Arginine; L-Glutamine; Chorismate; L-Cysteine; L-Isoleucine; L-Leucine; L-Lysine; L-Methionine; L-Phenylalanine; L-Proline; L-Threonine; L-Tyrosine; L-Valine; PAN; Thiamin; Riboflavin.

Boundary reactions, extracellular space, leaves the system: Guanosine; Inosine; Adenosine; Cd2+; GLUM; Maltose; D-Mannitol; Puromycin; Xanthosine; Deoxyguanosine; Decanoate; ddca; Myristic acid; tetradecenoate; Palmitate; hexadecenoate; ocdca; octadecenoate; Hexanoate; octanoate; Hg2+; Pb; Maltotridecaose-e0; Maltooctaose-e0; Maltohexaose-e0; Maltoundecaose-e0; CO2; O2; 5-Methylthio-D-ribose; Acetate; Propionate; Urea; (R)-1,2-Propanediol; 1,2-Propanediol; Acetaldehyde; HCN; DMSO; Methyl sulfide; Ethanol; Formaldehyde; D-Glyceraldehyde; H2O2; H2; indol; Molybdate; Nitrous oxide; NO; Propanal; (CH3)3NO; MTTL; Methane; CO; Methanol; N2; hn; n-Butanol; Acetone; 1,3-Propanediol; 2-Oxoglutarate; Fumarate; Succinate; Glycolaldehyde; L-Alanine; L-Aspartate; CoA.

Boundary reactions, cytosol, leaves the system: p-Cresol; Biomass.